A KEGG organism pathway
Organism: Burkholderia aenigmatica (Prokaryotes > Bacteria > Betaproteobacteria > Burkholderia) (part 3 of 11)
Derived from the reference map by orthology, which does not show that the pathway is active here.

## Reaction sequence 18
2. Iminoaspartate <=> Quinolinate. Quinolinate + 2 H2O + Orthophosphate <=> Iminoaspartate + Glycerone phosphate (R04292, EC 2.5.1.72). Catalysed by quinolinate synthase: nadA (L3V59_14485).
3. Quinolinate <=> Nicotinate D-ribonucleotide. Nicotinate D-ribonucleotide + Diphosphate + CO2 <=> Quinolinate + 5-Phospho-alpha-D-ribose 1-diphosphate (R03348, EC 2.4.2.19). Catalysed by nicotinate-nucleotide pyrophosphorylase (carboxylating): nadC (L3V59_14480).
4. Nicotinate D-ribonucleotide <=> Deamino-NAD+. ATP + Nicotinate D-ribonucleotide <=> Diphosphate + Deamino-NAD+ (R03005, EC 2.7.7.1, 2.7.7.18). Catalysed by nicotinate-nucleotide adenylyltransferase: L3V59_13425; bifunctional NMN adenylyltransferase/nudix hydrolase: L3V59_24795.
5. Deamino-NAD+ <=> NAD+. ATP + Deamino-NAD+ + Ammonia <=> AMP + Diphosphate + NAD+ (R00189, EC 6.3.1.5). Catalysed by NAD+ synthase: nadE (L3V59_27315). Alternatively: ATP + Deamino-NAD+ + L-Glutamine + H2O <=> AMP + Diphosphate + NAD+ + L-Glutamate (R00257, EC 6.3.5.1). Catalysed by NAD+ synthase (glutamine-hydrolysing): L3V59_13990.

## Reaction sequence 19
1. Benzoate <=> (1R,6S)-1,6-Dihydroxycyclohexa-2,4-diene-1-carboxylate. Benzoate + NADH + H+ + Oxygen <=> (1R,6S)-1,6-Dihydroxycyclohexa-2,4-diene-1-carboxylate + NAD+ (R05621, EC 1.14.12.10). Catalysed by benzoate/toluate 1,2-dioxygenase subunit alpha: L3V59_35280; benzoate/toluate 1,2-dioxygenase subunit beta: benB (L3V59_35275); benzoate/toluate 1,2-dioxygenase reductase component: L3V59_35270.
2. (1R,6S)-1,6-Dihydroxycyclohexa-2,4-diene-1-carboxylate <=> Catechol. (1R,6S)-1,6-Dihydroxycyclohexa-2,4-diene-1-carboxylate + NAD+ <=> Catechol + NADH + CO2 + H+ (R00813, EC 1.3.1.25). Catalysed by dihydroxycyclohexadiene carboxylate dehydrogenase: L3V59_35265.
3. New starting compound: Toluate <=> cis-1,2-Dihydroxy-4-methylcyclohexa-3,5-diene-1-carboxylate. Toluate + Oxygen + NADH + H+ <=> cis-1,2-Dihydroxy-4-methylcyclohexa-3,5-diene-1-carboxylate + NAD+ (R05290, EC 1.14.12.-). Catalysed by benzoate/toluate 1,2-dioxygenase subunit alpha: L3V59_35280; benzoate/toluate 1,2-dioxygenase subunit beta: benB; benzoate/toluate 1,2-dioxygenase reductase component: L3V59_35270.
4. cis-1,2-Dihydroxy-4-methylcyclohexa-3,5-diene-1-carboxylate <=> 4-Methylcatechol. cis-1,2-Dihydroxy-4-methylcyclohexa-3,5-diene-1-carboxylate + NAD+ <=> 4-Methylcatechol + CO2 + NADH + H+ (R05292, EC 1.3.1.67). Catalysed by dihydroxycyclohexadiene carboxylate dehydrogenase: L3V59_35265.
5. New starting compound: o-Toluate <=> 1,2-Dihydroxy-6-methylcyclohexa-3,5-dienecarboxylate. o-Toluate + Oxygen + NADH + H+ <=> 1,2-Dihydroxy-6-methylcyclohexa-3,5-dienecarboxylate + NAD+ (R05428, EC 1.14.12.-). Catalysed by benzoate/toluate 1,2-dioxygenase subunit alpha: L3V59_35280; benzoate/toluate 1,2-dioxygenase subunit beta: benB; benzoate/toluate 1,2-dioxygenase reductase component: L3V59_35270.
6. 1,2-Dihydroxy-6-methylcyclohexa-3,5-dienecarboxylate <=> 2,3-Dihydroxytoluene. 1,2-Dihydroxy-6-methylcyclohexa-3,5-dienecarboxylate + NAD+ <=> 2,3-Dihydroxytoluene + NADH + CO2 + H+ (R05314, EC 1.3.1.68). Catalysed by dihydroxycyclohexadiene carboxylate dehydrogenase: L3V59_35265.
7. New starting compound: m-Methylbenzoate <=> 1,6-Dihydroxy-5-methylcyclohexa-2,4-dienecarboxylate. m-Methylbenzoate + NADH + Oxygen + H+ <=> 1,6-Dihydroxy-5-methylcyclohexa-2,4-dienecarboxylate + NAD+ (R05665, EC 1.14.12.-). Catalysed by benzoate/toluate 1,2-dioxygenase subunit alpha: L3V59_35280; benzoate/toluate 1,2-dioxygenase subunit beta: benB; benzoate/toluate 1,2-dioxygenase reductase component: L3V59_35270.
8. 1,6-Dihydroxy-5-methylcyclohexa-2,4-dienecarboxylate <=> 2,3-Dihydroxytoluene. 1,6-Dihydroxy-5-methylcyclohexa-2,4-dienecarboxylate + NAD+ <=> 2,3-Dihydroxytoluene + CO2 + NADH + H+ (R05309, EC 1.3.1.-). Catalysed by dihydroxycyclohexadiene carboxylate dehydrogenase: L3V59_35265.

## Reaction sequence 20
1. GTP <=> Formamidopyrimidine nucleoside triphosphate. Reaction R00428 (folE, folE2), as in step 1 of reaction sequence 5.
2. Formamidopyrimidine nucleoside triphosphate <=> 2,5-Diaminopyrimidine nucleoside triphosphate. Reaction R05046 (folE, folE2), as in step 2 of reaction sequence 5.
3. 2,5-Diaminopyrimidine nucleoside triphosphate <=> 2,5-Diamino-6-(5'-triphosphoryl-3',4'-trihydroxy-2'-oxopentyl)-amino-4-oxopyrimidine. Reaction R05048 (folE, folE2), as in step 3 of reaction sequence 5.
4. 2,5-Diamino-6-(5'-triphosphoryl-3',4'-trihydroxy-2'-oxopentyl)-amino-4-oxopyrimidine <=> 7,8-Dihydroneopterin 3'-triphosphate. Reaction R04639 (folE, folE2), as in step 4 of reaction sequence 5.
5. 7,8-Dihydroneopterin 3'-triphosphate <=> 6-Carboxy-5,6,7,8-tetrahydropterin. 7,8-Dihydroneopterin 3'-triphosphate + H2O <=> 6-Carboxy-5,6,7,8-tetrahydropterin + Acetaldehyde + Triphosphate (R09959, EC 4.1.2.50). Catalysed by 6-pyruvoyltetrahydropterin/6-carboxytetrahydropterin synthase: queD (L3V59_17745), L3V59_27610.
6. 6-Carboxy-5,6,7,8-tetrahydropterin <=> 7-Carboxy-7-carbaguanine. 6-Carboxy-5,6,7,8-tetrahydropterin <=> 7-Carboxy-7-carbaguanine + Ammonia (R10002, EC 4.3.99.3). Catalysed by 7-carboxy-7-deazaguanine synthase: queE (L3V59_17750).
7. 7-Carboxy-7-carbaguanine <=> 7-Cyano-7-carbaguanine. 2 ATP + Ammonia + 7-Carboxy-7-carbaguanine <=> 2 AMP + 2 Diphosphate + 7-Cyano-7-carbaguanine (R09978, EC 6.3.4.20). Catalysed by 7-cyano-7-deazaguanine synthase: queC (L3V59_17755).
8. 7-Cyano-7-carbaguanine <=> 7-Aminomethyl-7-carbaguanine. 7-Aminomethyl-7-carbaguanine + 2 NADP+ <=> 7-Cyano-7-carbaguanine + 2 NADPH + 2 H+ (R07605, EC 1.7.1.13). Catalysed by 7-cyano-7-deazaguanine reductase: queF (L3V59_15700).

## Reaction sequence 21
1. Phosphoenolpyruvate + D-Erythrose 4-phosphate <=> 2-Dehydro-3-deoxy-D-arabino-heptonate 7-phosphate. Phosphoenolpyruvate + D-Erythrose 4-phosphate + H2O <=> 2-Dehydro-3-deoxy-D-arabino-heptonate 7-phosphate + Orthophosphate (R01826, EC 2.5.1.54). Catalysed by 3-deoxy-7-phosphoheptulonate synthase: aroG (L3V59_03555), L3V59_09965, L3V59_28800.
2. 2-Dehydro-3-deoxy-D-arabino-heptonate 7-phosphate <=> 3-Dehydroquinate. 2-Dehydro-3-deoxy-D-arabino-heptonate 7-phosphate <=> 3-Dehydroquinate + Orthophosphate (R03083, EC 4.2.3.4). Catalysed by 3-dehydroquinate synthase: aroB (L3V59_01670).
3. 3-Dehydroquinate <=> 3-Dehydroshikimate. 3-Dehydroquinate <=> 3-Dehydroshikimate + H2O (R03084, EC 4.2.1.10). Catalysed by 3-dehydroquinate dehydratase II: aroQ (L3V59_02845), aroQ (L3V59_27500).
4. 3-Dehydroshikimate <=> Shikimate. Shikimate + NADP+ <=> 3-Dehydroshikimate + NADPH + H+ (R02413, EC 1.1.1.25). Catalysed by shikimate dehydrogenase: aroE (L3V59_02875).
5. Shikimate <=> Shikimate 3-phosphate. ATP + Shikimate <=> ADP + Shikimate 3-phosphate (R02412, EC 2.7.1.71). Catalysed by shikimate kinase: L3V59_01665, L3V59_33930.
6. Shikimate 3-phosphate <=> 5-O-(1-Carboxyvinyl)-3-phosphoshikimate. Phosphoenolpyruvate + Shikimate 3-phosphate <=> Orthophosphate + 5-O-(1-Carboxyvinyl)-3-phosphoshikimate (R03460, EC 2.5.1.19). Catalysed by 3-phosphoshikimate 1-carboxyvinyltransferase: aroA (L3V59_05190).
7. 5-O-(1-Carboxyvinyl)-3-phosphoshikimate <=> Chorismate. 5-O-(1-Carboxyvinyl)-3-phosphoshikimate <=> Chorismate + Orthophosphate (R01714, EC 4.2.3.5). Catalysed by chorismate synthase: aroC (L3V59_07950).

## Reaction sequence 22
1. Betaine <=> N,N-Dimethylglycine. Betaine + NADH + H+ + Oxygen <=> N,N-Dimethylglycine + NAD+ + Formaldehyde + H2O (R13016, EC 1.14.13.251). Catalysed by glycine betaine monooxygenase A: L3V59_26155; glycine betaine monooxygenase B: L3V59_26150.
2. N,N-Dimethylglycine <=> Sarcosine. N,N-Dimethylglycine + 2 Oxidized ferredoxin + H2O <=> Sarcosine + Formaldehyde + 2 Reduced ferredoxin + 2 H+ (R13028, EC 1.5.7.3). Catalysed by N,N-dimethylglycine/sarcosine dehydrogenase: L3V59_26175; N,N-dimethylglycine/sarcosine dehydrogenase ferredoxin subunit: L3V59_26170; N,N-dimethylglycine/sarcosine catabolism electron transfer flavoprotein subunit alpha: L3V59_26165; N,N-dimethylglycine/sarcosine catabolism electron transfer flavoprotein subunit beta: L3V59_26160.
3. Sarcosine <=> Glycine. Sarcosine + H2O + Oxygen <=> Glycine + Formaldehyde + Hydrogen peroxide (R00610, EC 1.5.3.1). Catalysed by sarcosine oxidase, subunit alpha: L3V59_26665; sarcosine oxidase, subunit beta: L3V59_26675; sarcosine oxidase, subunit delta: L3V59_26670; sarcosine oxidase, subunit gamma: L3V59_26660. Alternatively: Sarcosine + Tetrahydrofolate + Oxygen <=> Glycine + 5,10-Methylenetetrahydrofolate + Hydrogen peroxide (R12967, EC 1.5.3.24). Catalysed by sarcosine oxidase, subunit alpha: L3V59_26665; sarcosine oxidase, subunit beta: L3V59_26675; sarcosine oxidase, subunit delta: L3V59_26670; sarcosine oxidase, subunit gamma: L3V59_26660. Alternatively: Sarcosine + 2 Oxidized ferredoxin + H2O <=> Glycine + Formaldehyde + 2 Reduced ferredoxin + 2 H+ (R13029, EC 1.5.7.3). Catalysed by N,N-dimethylglycine/sarcosine dehydrogenase: L3V59_26175; N,N-dimethylglycine/sarcosine dehydrogenase ferredoxin subunit: L3V59_26170; N,N-dimethylglycine/sarcosine catabolism electron transfer flavoprotein subunit alpha: L3V59_26165; N,N-dimethylglycine/sarcosine catabolism electron transfer flavoprotein subunit beta: L3V59_26160.
4. Glycine <=> L-Serine. 5,10-Methylenetetrahydrofolate + Glycine + H2O <=> Tetrahydrofolate + L-Serine (R00945, EC 2.1.2.1). Catalysed by glycine hydroxymethyltransferase: L3V59_26190, L3V59_31440.
5. L-Serine <=> Pyruvate. L-Serine <=> Pyruvate + Ammonia (R00220, EC 4.3.1.17, 4.3.1.19). Catalysed by L-serine dehydratase: L3V59_00745, L3V59_26680; threonine dehydratase: L3V59_11170, ilvA (L3V59_15695), ilvA (L3V59_23275), L3V59_38190; L-serine/L-threonine ammonia-lyase: L3V59_06760.

## Reaction sequence 23
1. D-Fructose 6-phosphate <=> D-Glucosamine 6-phosphate. L-Glutamine + D-Fructose 6-phosphate <=> L-Glutamate + D-Glucosamine 6-phosphate (R00768, EC 2.6.1.16). Catalysed by glutamine---fructose-6-phosphate transaminase (isomerizing): glmS (L3V59_07160), L3V59_16225, glmS (L3V59_17050), glmS (L3V59_19115), glmS (L3V59_31630).
2. D-Glucosamine 6-phosphate <=> alpha-D-Glucosamine 1-phosphate. alpha-D-Glucosamine 1-phosphate <=> D-Glucosamine 6-phosphate (R02060, EC 5.4.2.10). Catalysed by phosphoglucosamine mutase: glmM (L3V59_06965).
3. alpha-D-Glucosamine 1-phosphate <=> N-Acetyl-alpha-D-glucosamine 1-phosphate. Acetyl-CoA + alpha-D-Glucosamine 1-phosphate <=> CoA + N-Acetyl-alpha-D-glucosamine 1-phosphate (R05332, EC 2.3.1.157). Catalysed by bifunctional UDP-N-acetylglucosamine pyrophosphorylase / glucosamine-1-phosphate N-acetyltransferase: glmU (L3V59_17045).
4. N-Acetyl-alpha-D-glucosamine 1-phosphate <=> UDP-N-acetyl-alpha-D-glucosamine. UTP + N-Acetyl-alpha-D-glucosamine 1-phosphate <=> Diphosphate + UDP-N-acetyl-alpha-D-glucosamine (R00416, EC 2.7.7.23). Catalysed by bifunctional UDP-N-acetylglucosamine pyrophosphorylase / glucosamine-1-phosphate N-acetyltransferase: glmU.
5. UDP-N-acetyl-alpha-D-glucosamine <=> UDP-N-acetyl-3-(1-carboxyvinyl)-D-glucosamine. Phosphoenolpyruvate + UDP-N-acetyl-alpha-D-glucosamine <=> UDP-N-acetyl-3-(1-carboxyvinyl)-D-glucosamine + Orthophosphate (R00660, EC 2.5.1.7). Catalysed by UDP-N-acetylglucosamine 1-carboxyvinyltransferase: murA (L3V59_01810), L3V59_20770.
6. UDP-N-acetyl-3-(1-carboxyvinyl)-D-glucosamine <=> UDP-N-acetylmuramate. UDP-N-acetylmuramate + NAD+ <=> UDP-N-acetyl-3-(1-carboxyvinyl)-D-glucosamine + NADH + H+ (R03191, EC 1.3.1.98). Catalysed by UDP-N-acetylmuramate dehydrogenase: murB (L3V59_14725). Alternatively: UDP-N-acetylmuramate + NADP+ <=> UDP-N-acetyl-3-(1-carboxyvinyl)-D-glucosamine + NADPH + H+ (R03192, EC 1.3.1.98). Catalysed by UDP-N-acetylmuramate dehydrogenase: murB.

## Reaction sequence 24
1. Chorismate <=> Anthranilate. Chorismate + Ammonia <=> Anthranilate + Pyruvate + H2O (R00985, EC 4.1.3.27). Catalysed by anthranilate synthase component I: trpE (L3V59_02460); anthranilate synthase component II: L3V59_02455. Alternatively: Chorismate + L-Glutamine <=> Anthranilate + Pyruvate + L-Glutamate (R00986, EC 4.1.3.27). Catalysed by anthranilate synthase component I: trpE; anthranilate synthase component II: L3V59_02455.
2. Anthranilate <=> N-(5-Phospho-D-ribosyl)anthranilate. N-(5-Phospho-D-ribosyl)anthranilate + Diphosphate <=> Anthranilate + 5-Phospho-alpha-D-ribose 1-diphosphate (R01073, EC 2.4.2.18). Catalysed by anthranilate phosphoribosyltransferase: trpD (L3V59_02450).
3. N-(5-Phospho-D-ribosyl)anthranilate <=> 1-(2-Carboxyphenylamino)-1-deoxy-D-ribulose 5-phosphate (R03509, EC 5.3.1.24). Catalysed by phosphoribosylanthranilate isomerase: L3V59_34770.
4. 1-(2-Carboxyphenylamino)-1-deoxy-D-ribulose 5-phosphate <=> Indoleglycerol phosphate. 1-(2-Carboxyphenylamino)-1-deoxy-D-ribulose 5-phosphate <=> Indoleglycerol phosphate + CO2 + H2O (R03508, EC 4.1.1.48). Catalysed by indole-3-glycerol phosphate synthase: trpC (L3V59_02445).
5. Indoleglycerol phosphate <=> L-Tryptophan. L-Serine + Indoleglycerol phosphate <=> L-Tryptophan + D-Glyceraldehyde 3-phosphate + H2O (R02722, EC 4.2.1.20). Catalysed by tryptophan synthase alpha chain: trpA (L3V59_34785); tryptophan synthase beta chain: trpB (L3V59_34775).

## Reaction sequence 25
1. L-Glutamate <=> N-Acetyl-L-glutamate. Acetyl-CoA + L-Glutamate <=> CoA + N-Acetyl-L-glutamate (R00259, EC 2.3.1.1). Catalysed by amino-acid N-acetyltransferase: arsN2 (L3V59_42635); glutamate N-acetyltransferase / amino-acid N-acetyltransferase: argJ (L3V59_02655); amino-acid N-acetyltransferase: argA (L3V59_12330).
2. N-Acetyl-L-glutamate <=> N-Acetyl-L-glutamate 5-phosphate. ATP + N-Acetyl-L-glutamate <=> ADP + N-Acetyl-L-glutamate 5-phosphate (R02649, EC 2.7.2.8). Catalysed by acetylglutamate kinase: argB (L3V59_17605), L3V59_32200.
3. N-Acetyl-L-glutamate 5-phosphate <=> N-Acetyl-L-glutamate 5-semialdehyde. N-Acetyl-L-glutamate 5-semialdehyde + Orthophosphate + NADP+ <=> N-Acetyl-L-glutamate 5-phosphate + NADPH + H+ (R03443, EC 1.2.1.38). Catalysed by N-acetyl-gamma-glutamyl-phosphate reductase: argC (L3V59_01230), argC (L3V59_29390).
4. N-Acetyl-L-glutamate 5-semialdehyde <=> N-Acetylornithine. N-Acetylornithine + 2-Oxoglutarate <=> N-Acetyl-L-glutamate 5-semialdehyde + L-Glutamate (R02283, EC 2.6.1.11). Catalysed by acetylornithine/N-succinyldiaminopimelate aminotransferase: L3V59_14410.
5. N-Acetylornithine <=> L-Ornithine. N-Acetylornithine + H2O <=> Acetate + L-Ornithine (R00669, EC 3.5.1.16). Catalysed by acetylornithine deacetylase: argE (L3V59_11165), argE (L3V59_35440), argE (L3V59_42985). Alternatively: N-Acetylornithine + L-Glutamate <=> L-Ornithine + N-Acetyl-L-glutamate (R02282, EC 2.3.1.35). Catalysed by glutamate N-acetyltransferase / amino-acid N-acetyltransferase: argJ.

## Reaction sequence 26
1. Uracil <=> 5,6-Dihydrouracil. 5,6-Dihydrouracil + NAD+ <=> Uracil + NADH + H+ (R00977, EC 1.3.1.1). Catalysed by dihydropyrimidine dehydrogenase (NAD+) subunit PreT: L3V59_38030; dihydropyrimidine dehydrogenase (NAD+) subunit PreA: preA (L3V59_38025).
2. 5,6-Dihydrouracil <=> 3-Ureidopropionate. 5,6-Dihydrouracil + H2O <=> 3-Ureidopropionate (R02269, EC 3.5.2.2). Catalysed by dihydropyrimidinase: hydA (L3V59_29070), hydA (L3V59_38015).
3. 3-Ureidopropionate <=> beta-Alanine. 3-Ureidopropionate + H2O <=> beta-Alanine + CO2 + Ammonia (R00905, EC 3.5.1.6). Catalysed by beta-ureidopropionase / N-carbamoyl-L-amino-acid hydrolase: L3V59_06740, L3V59_19095, L3V59_26595, L3V59_32560, L3V59_38035, L3V59_39230.
4. New starting compound: Thymine <=> (R)-5,6-Dihydrothymine. (R)-5,6-Dihydrothymine + NAD+ <=> Thymine + NADH + H+ (R11026, EC 1.3.1.1). Catalysed by dihydropyrimidine dehydrogenase (NAD+) subunit PreT: L3V59_38030; dihydropyrimidine dehydrogenase (NAD+) subunit PreA: preA.
5. (R)-5,6-Dihydrothymine <=> (R)-3-Ureidoisobutyrate. (R)-5,6-Dihydrothymine + H2O <=> (R)-3-Ureidoisobutyrate (R03055, EC 3.5.2.2). Catalysed by dihydropyrimidinase: hydA.
6. (R)-3-Ureidoisobutyrate <=> (R)-3-Amino-2-methylpropanoate. (R)-3-Ureidoisobutyrate + H2O <=> (R)-3-Amino-2-methylpropanoate + CO2 + Ammonia (R04666, EC 3.5.1.6). Catalysed by beta-ureidopropionase / N-carbamoyl-L-amino-acid hydrolase: L3V59_06740, L3V59_19095, L3V59_26595, L3V59_32560, L3V59_38035, L3V59_39230.

## Reaction sequence 27
1. Acetyl-CoA + Oxaloacetate <=> Citrate. Reaction R00351 (L3V59_23300, gltA, prpC), as in step 1 of reaction sequence 4.
2. Citrate <=> cis-Aconitate. Reaction R01325 (acnA, acnB), as in step 2 of reaction sequence 4.
3. cis-Aconitate <=> Isocitrate. Reaction R01900 (acnA, acnB), as in step 2 of reaction sequence 4.
4. Isocitrate <=> Glyoxylate. Isocitrate <=> Succinate + Glyoxylate (R00479, EC 4.1.3.1). Catalysed by isocitrate/methylisocitrate lyase: aceA, L3V59_25995.
5. Acetyl-CoA + Glyoxylate <=> (S)-Malate. (S)-Malate + CoA <=> Acetyl-CoA + H2O + Glyoxylate (R00472, EC 2.3.3.9). Catalysed by malate synthase: aceB (L3V59_11695), L3V59_29200.
6. (S)-Malate <=> Oxaloacetate. Reaction R00342 (L3V59_34625), as in step 10 of reaction sequence 4.

## Reaction sequence 28
1. L-Aspartate <=> 4-Phospho-L-aspartate. Reaction R00480 (L3V59_11880), as in step 1 of reaction sequence 9.
2. 4-Phospho-L-aspartate <=> L-Aspartate 4-semialdehyde. Reaction R02291 (asd), as in step 2 of reaction sequence 9.
3. L-Aspartate 4-semialdehyde <=> L-Homoserine. L-Homoserine + NAD+ <=> L-Aspartate 4-semialdehyde + NADH + H+ (R01773, EC 1.1.1.3). Catalysed by homoserine dehydrogenase: L3V59_10505, L3V59_37950. Alternatively: L-Homoserine + NADP+ <=> L-Aspartate 4-semialdehyde + NADPH + H+ (R01775, EC 1.1.1.3). Catalysed by homoserine dehydrogenase: L3V59_10505, L3V59_37950.
4. L-Homoserine <=> O-Phospho-L-homoserine. ATP + L-Homoserine <=> ADP + O-Phospho-L-homoserine (R01771, EC 2.7.1.39). Catalysed by homoserine kinase type II: L3V59_34270.
5. O-Phospho-L-homoserine <=> L-Threonine. O-Phospho-L-homoserine + H2O <=> L-Threonine + Orthophosphate (R01466, EC 4.2.3.1). Catalysed by threonine synthase: thrC (L3V59_10500).

## Reaction sequence 29
1. Xanthine <=> Urate. Xanthine + NAD+ + H2O <=> Urate + NADH + H+ (R02103, EC 1.17.1.4). Catalysed by xanthine dehydrogenase small subunit: xdhA (L3V59_04075); xanthine dehydrogenase large subunit: xdhB (L3V59_04080).
2. Urate <=> 5-Hydroxyisourate. Urate + NADH + H+ + Oxygen <=> 5-Hydroxyisourate + NAD+ + H2O (R09514, EC 1.14.13.113). Catalysed by FAD-dependent urate hydroxylase: L3V59_32725.
3. 5-Hydroxyisourate <=> 5-Hydroxy-2-oxo-4-ureido-2,5-dihydro-1H-imidazole-5-carboxylate. 5-Hydroxyisourate + H2O <=> 5-Hydroxy-2-oxo-4-ureido-2,5-dihydro-1H-imidazole-5-carboxylate (R06601, EC 3.5.2.17). Catalysed by 5-hydroxyisourate hydrolase: uraH (L3V59_11225).
4. 5-Hydroxy-2-oxo-4-ureido-2,5-dihydro-1H-imidazole-5-carboxylate <=> (S)-Allantoin. 5-Hydroxy-2-oxo-4-ureido-2,5-dihydro-1H-imidazole-5-carboxylate <=> (S)-Allantoin + CO2 (R06604, EC 4.1.1.97). Catalysed by 2-oxo-4-hydroxy-4-carboxy-5-ureidoimidazoline decarboxylase: L3V59_04495, uraD (L3V59_11270).
5. (S)-Allantoin <=> Allantoate. (S)-Allantoin + H2O <=> Allantoate (R02425, EC 3.5.2.5). Catalysed by allantoinase: puuE (L3V59_11275).
6. Allantoate <=> Urea. Allantoate + H2O <=> (S)-Ureidoglycolate + Urea (R02422, EC 3.5.3.4). Catalysed by allantoicase: alc (L3V59_03065), alc (L3V59_11265).

## Reaction sequence 30
1. UDP <=> dUDP. Reaction R02018 (L3V59_02790, L3V59_02795), as in step 7 of reaction sequence 17.
2. dUDP <=> dUTP. Reaction R02331 (ndk), as in step 8 of reaction sequence 17.
3. dUTP <=> dUMP. dUTP + H2O <=> dUMP + Diphosphate (R02100, EC 3.6.1.23). Catalysed by dUTP diphosphatase: dut (L3V59_14530).
4. dUMP <=> dTMP. dUMP + 5,10-Methylenetetrahydrofolate <=> Dihydrofolate + dTMP (R02101, EC 2.1.1.45). Catalysed by thymidylate synthase: L3V59_05395.
5. dTMP <=> dTDP. ATP + dTMP <=> ADP + dTDP (R02094, EC 2.7.4.9). Catalysed by dTMP kinase: tmk (L3V59_10705).
6. dTDP <=> dTTP. ATP + dTDP <=> ADP + dTTP (R02093, EC 2.7.4.6). Catalysed by nucleoside-diphosphate kinase: ndk.

## Reaction sequence 31 (genes listed for only part of it)
1. AMP <=> IMP. Reaction R00181. No gene is listed for this step.
2. IMP <=> Inosine. IMP + H2O <=> Inosine + Orthophosphate (R01126, EC 3.1.3.5). Catalysed by 5'/3'-nucleotidase: surE (L3V59_10345), surE (L3V59_30650).
3. From the substrate of step 1: AMP <=> Adenosine. AMP + H2O <=> Adenosine + Orthophosphate (R00183, EC 3.1.3.5). Catalysed by 5'/3'-nucleotidase: surE.
4. Adenosine <=> Inosine. Adenosine + H2O <=> Inosine + Ammonia (R01560, EC 3.5.4.4). Catalysed by purine-nucleoside/S-methyl-5'-thioadenosine phosphorylase / adenosine deaminase: pgeF (L3V59_10190).
5. Inosine <=> Hypoxanthine. Inosine + Orthophosphate <=> Hypoxanthine + alpha-D-Ribose 1-phosphate (R01863, EC 2.4.2.1). Catalysed by purine-nucleoside/S-methyl-5'-thioadenosine phosphorylase / adenosine deaminase: pgeF; purine/pyrimidine-nucleoside phosphorylase: L3V59_22520.
6. Hypoxanthine <=> Xanthine. Hypoxanthine + NAD+ + H2O <=> Xanthine + NADH + H+ (R01768, EC 1.17.1.4). Catalysed by xanthine dehydrogenase small subunit: xdhA; xanthine dehydrogenase large subunit: xdhB.
7. Xanthine <=> Urate. Reaction R02103 (xdhA, xdhB), as in step 1 of reaction sequence 29.

## Reaction sequence 32
1. IMP <=> Xanthosine 5'-phosphate. IMP + NAD+ + H2O <=> Xanthosine 5'-phosphate + NADH + H+ (R01130, EC 1.1.1.205). Catalysed by IMP dehydrogenase: guaB (L3V59_11390).
2. Xanthosine 5'-phosphate <=> GMP. ATP + Xanthosine 5'-phosphate + Ammonia <=> AMP + Diphosphate + GMP (R01230, EC 6.3.5.2). Catalysed by GMP synthase (glutamine-hydrolysing): L3V59_00405, guaA (L3V59_11380). Alternatively: ATP + Xanthosine 5'-phosphate + L-Glutamine + H2O <=> AMP + Diphosphate + GMP + L-Glutamate (R01231, EC 6.3.5.2). Catalysed by GMP synthase (glutamine-hydrolysing): L3V59_00405, guaA.
3. GMP <=> GDP. ATP + GMP <=> ADP + GDP (R00332, EC 2.7.4.8). Catalysed by guanylate kinase: gmk (L3V59_04915).
4. GDP <=> GTP. ATP + GDP <=> ADP + GTP (R00330, EC 2.7.4.6). Catalysed by nucleoside-diphosphate kinase: ndk.

## Reaction sequence 33
1. UMP <=> UDP. ATP + UMP <=> ADP + UDP (R00158, EC 2.7.4.22). Catalysed by uridylate kinase: pyrH (L3V59_11525).
2. UDP <=> UTP. ATP + UDP <=> ADP + UTP (R00156, EC 2.7.4.6). Catalysed by nucleoside-diphosphate kinase: ndk.
3. UTP <=> CTP. ATP + UTP + Ammonia <=> ADP + Orthophosphate + CTP (R00571, EC 6.3.4.2). Catalysed by CTP synthase: L3V59_12085. Alternatively: ATP + UTP + L-Glutamine + H2O <=> ADP + Orthophosphate + CTP + L-Glutamate (R00573, EC 6.3.4.2). Catalysed by CTP synthase: L3V59_12085.
4. CTP <=> CDP. ATP + CDP <=> ADP + CTP (R00570, EC 2.7.4.6). Catalysed by nucleoside-diphosphate kinase: ndk.

## Reaction sequence 34
1. Sedoheptulose 7-phosphate <=> D-glycero-beta-D-manno-Heptose 7-phosphate (R05645, EC 5.3.1.28). Catalysed by D-sedoheptulose 7-phosphate isomerase: L3V59_01075, L3V59_19730.
2. D-glycero-beta-D-manno-Heptose 7-phosphate <=> D-glycero-beta-D-manno-Heptose 1,7-bisphosphate. ATP + D-glycero-beta-D-manno-Heptose 7-phosphate <=> ADP + D-glycero-beta-D-manno-Heptose 1,7-bisphosphate (R05646, EC 2.7.1.167). Catalysed by D-glycero-beta-D-manno-heptose-7-phosphate kinase: rfaE1 (L3V59_05225).
3. D-glycero-beta-D-manno-Heptose 1,7-bisphosphate <=> D-glycero-beta-D-manno-Heptose 1-phosphate. D-glycero-beta-D-manno-Heptose 1,7-bisphosphate + H2O <=> D-glycero-beta-D-manno-Heptose 1-phosphate + Orthophosphate (R05647, EC 3.1.3.82). Catalysed by D-glycero-D-manno-heptose 1,7-bisphosphate phosphatase: gmhB (L3V59_15530), gmhB (L3V59_19740).
4. D-glycero-beta-D-manno-Heptose 1-phosphate <=> ADP-D-glycero-beta-D-manno-heptose. ATP + D-glycero-beta-D-manno-Heptose 1-phosphate <=> Diphosphate + ADP-D-glycero-beta-D-manno-heptose (R05644, EC 2.7.7.70). Catalysed by D-glycero-beta-D-manno-heptose 1-phosphate adenylyltransferase: rfaE2 (L3V59_16670).
5. ADP-D-glycero-beta-D-manno-heptose <=> ADP-L-glycero-beta-D-manno-heptose (R05176, EC 5.1.3.20). Catalysed by ADP-L-glycero-D-manno-heptose 6-epimerase: rfaD (L3V59_05230).

## Reaction sequence 35
1. L-Tyrosine <=> 3-(4-Hydroxyphenyl)pyruvate. L-Tyrosine + 2-Oxoglutarate <=> 3-(4-Hydroxyphenyl)pyruvate + L-Glutamate (R00734, EC 2.6.1.1, 2.6.1.57, 2.6.1.9). Catalysed by aspartate aminotransferase: L3V59_38270, L3V59_39060; histidinol-phosphate aminotransferase: hisC, L3V59_40645; aromatic-amino-acid transaminase: L3V59_12375, L3V59_12970, L3V59_20585.
2. 3-(4-Hydroxyphenyl)pyruvate <=> Homogentisate. 3-(4-Hydroxyphenyl)pyruvate + Oxygen <=> Homogentisate + CO2 (R02521, EC 1.13.11.27). Catalysed by 4-hydroxyphenylpyruvate dioxygenase: hppD (L3V59_01265), L3V59_40710.
3. Homogentisate <=> 4-Maleylacetoacetate. Homogentisate + Oxygen <=> 4-Maleylacetoacetate (R02519, EC 1.13.11.5). Catalysed by homogentisate 1,2-dioxygenase: hmgA (L3V59_04010).
4. 4-Maleylacetoacetate <=> 4-Fumarylacetoacetate (R03181, EC 5.2.1.2). Catalysed by maleylacetoacetate isomerase: maiA (L3V59_16160), maiA (L3V59_19370).
5. 4-Fumarylacetoacetate <=> Acetoacetate + Fumarate. Acetoacetate + Fumarate <=> 4-Fumarylacetoacetate + H2O (R01364, EC 3.7.1.2). Catalysed by fumarylacetoacetase: fahA (L3V59_04015); fumarylacetoacetate (FAA) hydrolase: L3V59_16695.

## Reaction sequence 36
1. L-Histidine <=> Urocanate. L-Histidine <=> Urocanate + Ammonia (R01168, EC 4.3.1.3). Catalysed by histidine ammonia-lyase: hutH (L3V59_12435).
2. Urocanate <=> 4-Imidazolone-5-propanoate. 4-Imidazolone-5-propanoate <=> Urocanate + H2O (R02914, EC 4.2.1.49). Catalysed by urocanate hydratase: L3V59_12425.
3. 4-Imidazolone-5-propanoate <=> N-Formimino-L-glutamate. 4-Imidazolone-5-propanoate + H2O <=> N-Formimino-L-glutamate (R02288, EC 3.5.2.7). Catalysed by imidazolonepropionase: hutI (L3V59_12415).
4. N-Formimino-L-glutamate <=> N-Formyl-L-glutamate. N-Formimino-L-glutamate + H2O <=> N-Formyl-L-glutamate + Ammonia (R02286, EC 3.5.3.13). Catalysed by formimidoylglutamate deiminase: L3V59_12410.
5. N-Formyl-L-glutamate <=> L-Glutamate. N-Formyl-L-glutamate + H2O <=> Formate + L-Glutamate (R00525, EC 3.5.1.68). Catalysed by N-formylglutamate deformylase: hutG (L3V59_12405).

## Reaction sequence 37
1. L-Valine <=> 3-Methyl-2-oxobutanoic acid. Reaction R01214 (L3V59_15110), as in step 5 of reaction sequence 7.
2. 3-Methyl-2-oxobutanoic acid <=> 2-Dehydropantoate. 5,10-Methylenetetrahydrofolate + 3-Methyl-2-oxobutanoic acid + H2O <=> Tetrahydrofolate + 2-Dehydropantoate (R01226, EC 2.1.2.11). Catalysed by 3-methyl-2-oxobutanoate hydroxymethyltransferase: panB (L3V59_03635), panB (L3V59_31640).
3. 2-Dehydropantoate <=> (R)-Pantoate. (R)-Pantoate + NADP+ <=> 2-Dehydropantoate + NADPH + H+ (R02472, EC 1.1.1.169). Catalysed by 2-dehydropantoate 2-reductase: L3V59_11000, L3V59_14855, panE (L3V59_24490).
4. New starting compound: L-Aspartate <=> beta-Alanine. L-Aspartate <=> beta-Alanine + CO2 (R00489, EC 4.1.1.11). Catalysed by aspartate 1-decarboxylase: L3V59_14150.
5. (R)-Pantoate + beta-Alanine <=> Pantothenate. ATP + (R)-Pantoate + beta-Alanine <=> AMP + Diphosphate + Pantothenate (R02473, EC 6.3.2.1). Catalysed by pantoate--beta-alanine ligase: panC (L3V59_14145).

## Reaction sequence 38
1. Pantothenate <=> D-4'-Phosphopantothenate. ATP + Pantothenate <=> ADP + D-4'-Phosphopantothenate (R03018, EC 2.7.1.33). Catalysed by type III pantothenate kinase: L3V59_16660.
2. D-4'-Phosphopantothenate <=> (R)-4'-Phosphopantothenoyl-L-cysteine. CTP + D-4'-Phosphopantothenate + L-Cysteine <=> CMP + Diphosphate + (R)-4'-Phosphopantothenoyl-L-cysteine (R04231, EC 6.3.2.5). Catalysed by phosphopantothenoylcysteine decarboxylase / phosphopantothenate---cysteine ligase: coaBC (L3V59_14525).
3. (R)-4'-Phosphopantothenoyl-L-cysteine <=> Pantetheine 4'-phosphate. (R)-4'-Phosphopantothenoyl-L-cysteine <=> Pantetheine 4'-phosphate + CO2 (R03269, EC 4.1.1.36). Catalysed by phosphopantothenoylcysteine decarboxylase / phosphopantothenate---cysteine ligase: coaBC.
4. Pantetheine 4'-phosphate <=> Dephospho-CoA. ATP + Pantetheine 4'-phosphate <=> Diphosphate + Dephospho-CoA (R03035, EC 2.7.7.3). Catalysed by pantetheine-phosphate adenylyltransferase: coaD (L3V59_16145).
5. Dephospho-CoA <=> CoA. ATP + Dephospho-CoA <=> ADP + CoA (R00130, EC 2.7.1.24). Catalysed by dephospho-CoA kinase: coaE (L3V59_02680).

## Reaction sequence 39
1. 3,4-Dihydroxyphenylacetate <=> 2-Hydroxy-5-carboxymethylmuconate semialdehyde. 3,4-Dihydroxyphenylacetate + Oxygen <=> 2-Hydroxy-5-carboxymethylmuconate semialdehyde (R03303, EC 1.13.11.15). Catalysed by 3,4-dihydroxyphenylacetate 2,3-dioxygenase: hpaD (L3V59_19970).
2. 2-Hydroxy-5-carboxymethylmuconate semialdehyde <=> 5-Carboxymethyl-2-hydroxymuconate. 2-Hydroxy-5-carboxymethylmuconate semialdehyde + NAD+ + H2O <=> 5-Carboxymethyl-2-hydroxymuconate + NADH + H+ (R04418, EC 1.2.1.60). Catalysed by 5-carboxymethyl-2-hydroxymuconic-semialdehyde dehydrogenase: hpaE (L3V59_19965).
3. 5-Carboxymethyl-2-hydroxymuconate <=> 5-Carboxy-2-oxohept-3-enedioate (R04379, EC 5.3.3.10). Catalysed by 5-carboxymethyl-2-hydroxymuconate isomerase: L3V59_19975, L3V59_28600.

The pathway described above: Metabolic pathways - Burkholderia aenigmatica
KEGG pathway baen01100
